# Cardiolipin Biosynthesis CL(16:1(9Z)/18:0/18:1(9Z)/22:1(13Z)) (SMP0098777, PW099800)

Organism: Drosophila melanogaster
Category: Metabolite Pathway / Metabolic

## Description
Cardiolipin (CL) is an important component of the inner mitochondrial membrane where it constitutes about 20% of the total lipid composition. It is essential for the optimal function of numerous enzymes that are involved in mitochondrial energy metabolism (Wikipedia). Cardiolipin biosynthesis occurs mainly in the mitochondria, but there also exists an alternative synthesis route for CDP-diacylglycerol that takes place in the endoplasmic reticulum. This second route may supplement this pathway. All membrane-localized enzymes are coloured dark green in the image. First, dihydroxyacetone phosphate (or glycerone phosphate) from glycolysis is used by the cytosolic enzyme glycerol-3-phosphate dehydrogenase [NAD(+)] to synthesize sn-glycerol 3-phosphate. Second, the mitochondrial outer membrane enzyme glycerol-3-phosphate acyltransferase esterifies an acyl-group to the sn-1 position of sn-glycerol 3-phosphate to form 1-acyl-sn-glycerol 3-phosphate (lysophosphatidic acid or LPA). Third, the enzyme 1-acyl-sn-glycerol-3-phosphate acyltransferase converts LPA into phosphatidic acid (PA or 1,2-diacyl-sn-glycerol 3-phosphate) by esterifying an acyl-group to the sn-2 position of the glycerol backbone. PA is then transferred to the inner mitochondrial membrane to continue cardiolipin synthesis. Fourth, magnesium-dependent phosphatidate cytidylyltransferase catalyzes the conversion of PA into CDP-diacylglycerol. Fifth, CDP-diacylglycerol--glycerol-3-phosphate 3-phosphatidyltransferase synthesizes phosphatidylglycerophosphate (PGP). Sixth, phosphatidylglycerophosphatase and protein-tyrosine phosphatase dephosphorylates PGP to form phosphatidylglycerol (PG). Last, cardiolipin synthase catalyzes the synthesis of cardiolipin by transferring a phosphatidyl group from a second CDP-diacylglycerol to PG. It requires a divalent metal cation cofactor.

## Reactions
1. NADH + Dihydroxyacetone phosphate + Hydrogen Ion => NAD + Glycerol 3-phosphate; catalysed by Glycerol-3-phosphate dehydrogenase [NAD(+)], cytoplasmic (Gpdh)
2. Palmitoleyl-CoA + Glycerol 3-phosphate => Coenzyme A + LPA(16:1(9Z)/0:0); catalysed by BcDNA.GH07066 (mino)
3. Stearoyl-CoA + LPA(16:1(9Z)/0:0) => Coenzyme A + PA(16:1(9Z)/18:0); catalysed by 1-acyl-sn-glycerol-3-phosphate acyltransferase (Agpat1)
4. Transport: PA(16:1(9Z)/18:0) [Mitochondrial Outer Membrane] => PA(16:1(9Z)/18:0) [Mitochondrial Inner Membrane]
5. PA(16:1(9Z)/18:0) + Cytidine triphosphate => Pyrophosphate + CDP-DG(16:1(9Z)/18:0); catalysed by Phosphatidate cytidylyltransferase (CdsA-RA); EC 2.7.7.41
6. CDP-DG(16:1(9Z)/18:0) + Glycerol 3-phosphate => PGP(16:1(9Z)/18:0) + Cytidine monophosphate; catalysed by CDP-diacylglycerol--glycerol-3-phosphate 3-phosphatidyltransferase (PL D); EC 2.7.8.5
7. PGP(16:1(9Z)/18:0) + Water => PG(16:1(9Z)/18:0) + Phosphate; catalysed by Phosphatidylglycerophosphatase and protein-tyrosine phosphatase 1 (PTPMT1)
8. CDP-DG(18:1(9Z)/22:1(13Z)) + PG(16:1(9Z)/18:0) => Cytidine monophosphate + CL(16:1(9Z)/18:0/18:1(9Z)/22:1(13Z)); catalysed by Probable cardiolipin synthase (CMP-forming) (CLS)

## Linked pathways
Glycolysis via Dihydroxyacetone phosphate

## Proteins
Phosphatidate cytidylyltransferase (CdsA-RA, B6IDT4); BcDNA.GH07066 (mino, Q9Y137); 1-acyl-sn-glycerol-3-phosphate acyltransferase (Agpat1, Q9VYJ4); Glycerol-3-phosphate dehydrogenase [NAD(+)], cytoplasmic (Gpdh, Q9VML0); CDP-diacylglycerol--glycerol-3-phosphate 3-phosphatidyltransferase (PL D, Q9VE36); Phosphatidylglycerophosphatase and protein-tyrosine phosphatase 1 (PTPMT1, Q9VCI6); Probable cardiolipin synthase (CMP-forming) (CLS, Q9VBN4)

## Metabolites
CDP-DG(16:1(9Z)/18:0); CDP-DG(18:1(9Z)/22:1(13Z)); CL(16:1(9Z)/18:0/18:1(9Z)/22:1(13Z)); Coenzyme A; Cytidine monophosphate; Cytidine triphosphate; Dihydroxyacetone phosphate; Glycerol 3-phosphate; Hydrogen Ion; LPA(16:1(9Z)/0:0); NAD; NADH; PA(16:1(9Z)/18:0); PG(16:1(9Z)/18:0); PGP(16:1(9Z)/18:0); Palmitoleyl-CoA; Phosphate; Pyrophosphate; Stearoyl-CoA; Water

## References
PMID 21676256, PMID 22409430, PMID 21985965, PMID 10731132, PMID 12537568, PMID 12537572